Folate biosynthesis in Listeria monocytogenes serotype 1/2a str. 10-0933
Subsystem of 1196169.3 (emmamglass/PATHGENN), a genome-scale metabolic model of Listeria monocytogenes serotype 1/2a str. 10-0933. It holds 14 reactions and 11 genes.
The model file names no subsystems; reactions are grouped by the subsystem or pathway that their identifiers have in BiGG, VMH, KEGG or MetaCyc, so a group may be only a fragment of its pathway.
Identifiers like lmo:lmo2750 are KEGG genes, often of other species, which seem to stand in for this genome's matching genes.

1. Aminodeoxychorismate Synthase, EC 2.6.1.85
   L-Glutamine + Chorismate ⇌ L-Glutamate + ADC  (cytosol)
   Genes: lmo:lmo2750 or hco:LOKO_02855

2. 7,8-dihydrofolate synthetase, EC 6.3.2.12, 6.3.2.17
   ATP + L-Glutamate + Dihydropteroate → ADP + Phosphate + H+ + Dihydrofolate  (cytosol)
   Genes: lmn:LM5578_1697

3. Aminodeoxychorismate Lyase, EC 4.1.3.38
   ADC → ABEE + Pyruvate + H+  (cytosol)
   Genes: lmo:lmo2750

4. (2-amino-4-hydroxy-7,8-dihydropteridin-6-yl)methyl-diphosphate:4-aminobenzoate 2-amino-4-hydroxydihydropteridine-6-methenyltransferase, EC 2.5.1.15
   ABEE + 2-Amino-4-hydroxy-6-hydroxymethyl-7-8-dihydropteridinediphosphate → Dihydropteroate + PPi  (cytosol)
   Genes: lmo:lmo0224

5. 2-Amino-4-hydroxy-6-hydroxymethyl-7,8-dihydropteridine:4-, EC 2.5.1.15
   ABEE + 6-hydroxymethyl dihydropterin ⇌ H2O + Dihydropteroate  (cytosol)
   Genes: lmo:lmo0224

6. Molybdenum Cofactor Biosynthesis Protein 1, EC 4.1.99.18
   H2O + GTP → 8-amino-2,12,12-trihydroxy-4,4a,5a,6,9,10,11,11a,12,12a-decahydro-[1,3,2]dioxaphosphinino[4',5':5,6]pyrano[3,2-g]pteridine 2-oxide + PPi + H+  (cytosol)
   Genes: lmo:lmo1047

7. Gtp 8,9-Hydrolase, EC 3.5.4.16
   H2O + GTP → Formamidopyrimidine nucleoside triphosphate + H+  (cytosol)
   Genes: lmo:lmo1933 or fmo:C4N19_01830

8. Formamidopyrimidine Nucleoside Triphosphate Amidohydrolase, EC 3.5.4.16
   H2O + Formamidopyrimidine nucleoside triphosphate ⇌ 2,5-Diaminopyrimidine nucleoside triphosphate + Formate + H+  (cytosol)
   Genes: lmo:lmo1933 or fmo:C4N19_01830

9. 2,5-Diaminopyrimidine Nucleoside Triphosphate Mutase, EC 3.5.4.16
   2,5-Diaminopyrimidine nucleoside triphosphate ⇌ 2,5-Diamino-6-(5'-triphosphoryl-3',4'-trihydroxy-2'-oxopentyl)- amino-4-oxopyrimidine  (cytosol)
   Genes: lmo:lmo1933 or fmo:C4N19_01830

10. 2-Amino-4-Hydroxy-6-(Erythro-1,2,3-Trihydroxypropyl) Dihydropteridine Triphosphate Hydrolase, EC 3.5.4.16
   2,5-Diamino-6-(5'-triphosphoryl-3',4'-trihydroxy-2'-oxopentyl)- amino-4-oxopyrimidine → H2O + 7,8-Dihydroneopterin 3'-triphosphate  (cytosol)
   Genes: lmo:lmo1933 or fmo:C4N19_01830

11. 2-Amino-4-Hydroxy-6-(Erythro-1,2,3-Trihydroxypropyl) Dihydropteridine Triphosphate Phosphohydrolase (Alkaline Optimum), EC 3.1.3.1
   7,8-Dihydroneopterin 3'-triphosphate + 3 H2O → Dihydroneopterin + 3 Phosphate + 2 H+  (cytosol)
   Genes: llm:llmg_1854

12. Dihydroneopterin Aldolase, EC 4.1.2.25
   Dihydroneopterin ⇌ 6-hydroxymethyl dihydropterin + Glycolaldehyde  (cytosol)
   Genes: lmoe:BN418_0237

13. 2-amino-4-hydroxy-6-hydroxymethyldihydropteridine diphosphokinase, EC 2.7.6.3
   ATP + 6-hydroxymethyl dihydropterin ⇌ 2-Amino-4-hydroxy-6-hydroxymethyl-7-8-dihydropteridinediphosphate + AMP + 2 H+  (cytosol)
   Genes: lmo:lmo0226

14. Dihydroneopterin triphosphate pyrophosphatase, EC 3.6.1.-, 3.6.1.67
   H2O + 7,8-Dihydroneopterin 3'-triphosphate → Dihydroneopterin phosphate + PPi + H+  (cytosol)
   Genes: nit:NAL212_2038